One subsystem of Clostridium difficile 630 (csbl/Jenior_CdifficileGENRE_2021), a genome-scale metabolic model of Clostridioides difficile 630: 6 reactions and 5 genes.
The model file names no subsystems; reactions are grouped by the subsystem or pathway that their identifiers have in BiGG, VMH, KEGG or MetaCyc, so a group may be only a fragment of its pathway.

1. ATP:AMP phosphotransferase, EC 2.7.4.3
   ATP + AMP + H+ => 2 ADP  (cytosol)
   Genes: 272563.8.peg.105

2. Adenosine:phosphate alpha-D-ribosyltransferase, EC 2.4.2.1
   Phosphate + Adenosine <=> Adenine + Ribose 1-phosphate  (cytosol)
   Genes: 272563.8.peg.1283

3. AMP:diphosphate phospho-D-ribosyltransferase, EC 2.4.2.7, 2.4.2.8
   PRPP + Adenine <=> PPi + AMP + H+  (cytosol)
   Genes: 272563.8.peg.2872

4. Deoxyadenosine:orthophosphate ribosyltransferase, EC 2.4.2.1
   Phosphate + Deoxyadenosine <=> Adenine + deoxyribose-1-phosphate  (cytosol)
   Genes: 272563.8.peg.1283

5. ATP:adenosine 5'-phosphotransferase, EC 2.7.1.20, 2.7.1.74
   ATP + Adenosine => ADP + AMP + H+  (cytosol)
   Genes: 272563.8.peg.1186

6. 2'-Deoxyadenosine 5'-triphosphate:oxydized-thioredoxin 2'-oxidoreductase, EC 1.17.4.2
   ATP + trdrd => H2O + dATP + trdox  (cytosol)
   Genes: 272563.8.peg.123

Genes: 272563.8.peg.105, 272563.8.peg.2872, 272563.8.peg.1283, 272563.8.peg.1186, 272563.8.peg.123

Subsystem: Purine metabolism